AGORA2 Escherichia coli KTE43: N-glycan degradation
Organism: Escherichia coli KTE43
7 reactions and 6 genes.

1. CMP-N-acetylneuraminate:alpha-N-acetylneuraminyl-2,3-beta-D-galactoside alpha-2,8-N-acetylneuraminyltransferase
   CMP-N-acetyl-beta-neuraminate(2-) + alpha-N-acetylneuraminosyl-(2->3)-beta-D-galactosyl-(1->4)-beta-D-glucosylceramide(1-) <=> CMP + GD3 + H+  (cytosol)
   Genes: WGG_RS20725

2. CMP-N-acetylneuraminate:alpha-N-acetylneuraminyl-2,3-beta-D-galactoside alpha-2,8-N-acetylneuraminyltransferase
   alpha-N-Acetylneuraminyl-2,3-beta-D-galactosyl-R + CMP-N-acetyl-beta-neuraminate(2-) <=> alpha-N-Acetylneuraminyl-2,8-alpha-N-acetylneuraminyl-2,3-beta-D- galactosyl-R + CMP + H+  (cytosol)
   Genes: WGG_RS20725

3. Acylneuraminyl hydrolase
   N-acetylneuraminate + GT1b <=> GQ1 + H2O  (cytosol)
   Genes: WP_000871488.1

4. Acylneuraminyl hydrolase
   N-acetylneuraminate + D-galactosyl-N-acylsphingosine + H+ <=> N-Acetylneuraminyl-Galactosylceramide + H2O  (cytosol)
   Genes: WP_000871488.1

5. beta-L-galactose-1-phosphate phosphohydrolase
   D-galactopyranose 1-phosphate + H2O <=> L-Galactose + phosphate  (cytosol)
   Genes: WP_001350296.1

6. D-Galactosyl-N-acetyl-D-galactosaminyl-(N-acetylneuraminyl)-D- galactosyl-D-glucosylceramide galactohydrolase
   ganglioside GM1 + H2O <=> N-Acetyl-D-galactosaminyl-1,4-beta-N-acetylneuraminyl-2,3-alpha-D- galactosyl-1,4-beta-D-glucosylceramide + D-Galactose  (cytosol)
   Genes: WGG_RS21030

7. UDP-alpha-D-galactose:D-galactosyl-(1->4)-beta-D-glucosyl-R 3-beta-galactosyltransferase
   D-Galactosyl-1,4-beta-D-glucosyl-R + UDP-D-galactose(2-) <=> D-Galactosyl-1,3-beta-D-galactosyl-1,4-beta-D-glucosyl-R + H+ + UDP  (cytosol)
   Genes: WP_000139678.1 or WGG_RS21960

Genes: WGG_RS20725, WP_000871488.1, WP_001350296.1, WGG_RS21030, WP_000139678.1, WGG_RS21960